Glyoxylate Metabolism in an organism or community that the file does not name
Subsystem of iDT1294Photo (wasd-2025/PNSB), a genome-scale metabolic model of an organism or community that the file does not name. It holds 4 reactions and 9 genes.
The model file names no subsystems; reactions are grouped by the subsystem or pathway that their identifiers have in BiGG, VMH, KEGG or MetaCyc, so a group may be only a fragment of its pathway.

1. Glycerate kinase, EC 2.7.1.31
   (R)-Glycerate + ATP => ADP + H+ + 3-Phospho-D-glycerate  (unknown)
   Genes: RPE_RS18620

2. Glycolate dehydrogenase (NAD), EC 1.1.1.26, 1.1.1.29, 1.1.1.79
   Glycolate + NAD+ => NADH + H+ + Glyoxylate  (unknown)
   Genes: RPE_RS10045 or (RPE_RS23455 and RPE_RS23435 and RPE_RS10045)

3. Glyoxalate carboligase, EC 4.1.1.47
   H+ + 2 Glyoxylate => CO2 + 2-Hydroxy-3-oxopropanoate  (unknown)
   Genes: RPE_RS10750 or (RPE_RS24890 and RPE_RS09045) or (RPE_RS10750 and RPE_RS10970)

4. Glycolate dehydrogenase (NADP), EC 1.1.1.79
   H+ + Glyoxylate + NADPH => Glycolate + NADP+  (unknown)
   Genes: RPE_RS01230

Genes: RPE_RS18620, RPE_RS10045, RPE_RS23455, RPE_RS23435, RPE_RS10750, RPE_RS24890, RPE_RS09045, RPE_RS10970, RPE_RS01230